Pyruvate Metabolism in Mus musculus
Subsystem of RAW264_7 (rutaolta/scientific_python), a genome-scale metabolic model of Mus musculus. It holds 25 reactions and 29 genes.

1. Acetone monooxygenase (ACTNMO)
   Acetone + H+ + NADPH + O2 => Acetol + H2O + NADP+  (cytoplasm)
   Genes: Cyp2e1

2. Acetol monooxygenase (ACTLMO)
   Acetol + H+ + NADPH + O2 => 2 H2O + Methylglyoxal + NADP+  (cytoplasm)
   Genes: Cyp2e1

3. Aldose reductase (methylglyoxal) (ALR2), EC 1.1.1, 1.1.1.-
   H+ + Methylglyoxal + NADPH => Acetol + NADP+  (cytoplasm)
   Genes: (Akr1a1) or (Akr7a5) or (Akr1a1) or (Akr1b1)

4. Aldose reductase (acetol) (ALR3)
   Acetol + H+ + NADPH => (S)-Propane-1;2-diol + NADP+  (cytoplasm)
   Genes: (Akr1a1) or (Akr7a5) or (Akr1a1) or (Akr1b1)

5. ALCD21_L
   (S)-Propane-1;2-diol + NAD+ => H+ + L-Lactaldehyde + NADH  (cytoplasm)
   Genes: (Adh4) or (Ptgr3) or (Adh7) or (Adh1) or (S0001) or (S0001 and S0001) or (Adhfe1) or (S0001 and Adh1) or (S0001) or (S0001) or (Adh1 and S0001) or (Ptgr3) or (Adh5)

6. Alcohol dehydrogenase (L-lactaldehyde) (ALCD22_L), EC 1.1.1.21, 1.1.1.6, 1.1.1.78
   L-Lactaldehyde + NAD+ => H+ + Methylglyoxal + NADH  (cytoplasm)
   Genes: (Adh1) or (Adhfe1) or (Adh1 and S0001) or (Adh4) or (S0001) or (Ptgr3) or (S0001 and S0001) or (Adh5) or (S0001) or (S0001) or (Ptgr3) or (Adh7) or (S0001 and Adh1)

7. D-lactaldehyde dehydrogenase (LALDD)
   D-Lactaldehyde + NADP+ <=> H+ + Methylglyoxal + NADPH  (cytoplasm)
   Genes: Grhpr

8. D-Lactaldehyde:NADP+ 1-oxidoreductase (LALDO2)
   H+ + Methylglyoxal + NADPH => D-Lactaldehyde + NADP+  (cytoplasm)
   Genes: (Akr1a1) or (Akr7a5) or (Akr1a1) or (Akr1b1)

9. Alcohol dehydrogenase (D-lactaldehyde) (ALCD22_D)
   D-Lactaldehyde + NAD+ => H+ + Methylglyoxal + NADH  (cytoplasm)
   Genes: (Adh1) or (Adhfe1) or (Adh1 and S0001) or (Adh4) or (S0001) or (Ptgr3) or (S0001 and S0001) or (Adh5) or (S0001) or (S0001) or (Ptgr3) or (Adh7) or (S0001 and Adh1)

10. D-Lactaldehyde:NAD+ 1-oxidoreductase (LALDO2x), EC 1.1.1.78, 1.1.1.79
   H+ + Methylglyoxal + NADH => D-Lactaldehyde + NAD+  (cytoplasm)
   Genes: Akr7a5

11. D-Lactaldehyde NAD+ oxidoreductase (glutathione-formylating) (LALDO)
   Reduced glutathione + D-Lactaldehyde + NAD+ <=> H+ + (R)-S-Lactoylglutathione + NADH  (cytoplasm)
   Genes: Adh5

12. Hydroxyacylglutathione hydrolase (GLYOX), EC 3.1.2.6
   H2O + (R)-S-Lactoylglutathione => Reduced glutathione + H+ + D-Lactate  (cytoplasm)
   Genes: (Hagh) or (Haghl) or (Haghl)

13. Lactoylglutathione lyase (LGTHL), EC 4.4.1.5
   Reduced glutathione + Methylglyoxal => (R)-S-Lactoylglutathione  (cytoplasm)
   Genes: Glo1

14. D-lactate dehydrogenase (LDH_D), EC 1.1.1.28
   D-Lactate + NAD+ <=> H+ + NADH + Pyruvate  (cytoplasm)
   Genes: (Ldhd) or (Ldhd)

15. Lactaldehyde dehydrogenase (LCADi_D), EC 1.2.1.23, 1.2.1.3
   H2O + D-Lactaldehyde + NAD+ => 2 H+ + D-Lactate + NADH  (cytoplasm)
   Genes: (Aldh3a1) or (Aldh9a1) or (Aldh1a2) or (Aldh3a2) or (S0001) or (Aldh1a2) or (Aldh3b1) or (Aldh1a1) or (Aldh1a2) or (Aldh7a1) or (Aldh1a3)

16. Propane-1,2-diol:NADP+ 1-oxidoreductase (PPDOy), EC 1.1.1
   H+ + D-Lactaldehyde + NADPH => (R)-Propane-1;2-diol + NADP+  (cytoplasm)
   Genes: (Akr7a5) or (Akr1b1) or (Akr1a1) or (Akr1a1)

17. Alcohol dehydrogenase (D-1,2-propanediol) (ALCD21_D), EC 1.1.1.77
   (R)-Propane-1;2-diol + NAD+ => H+ + D-Lactaldehyde + NADH  (cytoplasm)
   Genes: (S0001 and Adh1) or (Adh7) or (Ptgr3) or (Adh1) or (Adh5) or (S0001 and S0001) or (S0001) or (Adh4) or (Adhfe1) or (Ptgr3) or (Adh1 and S0001) or (S0001) or (S0001)

18. Lactaldehyde dehydrogenase (LCADi), EC 1.2.1.22
   H2O + L-Lactaldehyde + NAD+ => 2 H+ + L-Lactate + NADH  (cytoplasm)
   Genes: (Aldh3a1) or (Aldh9a1) or (Aldh1a2) or (Aldh3a2) or (S0001) or (Aldh1a2) or (Aldh3b1) or (Aldh1a1) or (Aldh1a2) or (Aldh7a1) or (Aldh1a3)

19. L-Lactate dehydrogenase, cytosolic/mitochondrial (L_LACDcm)
   2 Ferricytochrome c [mitochondrion] + L-Lactate [cytoplasm] => 2 Ferrocytochrome C [mitochondrion] + 2 H+ [cytoplasm] + Pyruvate [cytoplasm]
   Genes: Cyb5d1

20. Malic enzyme  NAD   mitochondrial (ME1m), EC 1.1.1.38, 1.1.1.39
   L-Malate + NAD+ => CO2 + NADH + Pyruvate  (mitochondrion)
   Genes: Me2

21. Pyruvate carboxylase (PCm), EC 6.4.1.1
   ATP + Bicarbonate + Pyruvate => ADP + H+ + Oxaloacetate + Phosphate  (mitochondrion)
   Genes: (Pcx) or (Pcx)

22. Malic enzyme (NADP) (ME2), EC 1.1.1.40
   L-Malate + NADP+ => CO2 + NADPH + Pyruvate  (cytoplasm)
   Genes: Me1

23. Malic enzyme  NADP   mitochondrial (ME2m), EC 1.1.1.40
   L-Malate + NADP+ => CO2 + NADPH + Pyruvate  (mitochondrion)
   Genes: (Me2) or (Me3)

24. Methylglyoxal synthase (MGSA), EC 4.2.3.3
   Dihydroxyacetone phosphate => Methylglyoxal + Phosphate  (cytoplasm)

25. Methyglyoxylate synthase 2 (from g3p) (MGSA2)
   Glyceraldehyde 3-phosphate => Methylglyoxal + Phosphate  (cytoplasm)

Genes: Cyp2e1, S0001, Adh1, Adh7, Ptgr3, Adh5, Adh4, Adhfe1, Akr1a1, Akr7a5, Akr1b1, Hagh, Haghl, Grhpr, Aldh3a1, Aldh9a1, Aldh1a2, Aldh3a2, Aldh3b1, Aldh1a1, Aldh7a1, Aldh1a3, Ldhd, Glo1, Cyb5d1, Me2, Me1, Me3, Pcx